Arginine biosynthesis - Rhodococcus sp. PBTS 1
KEGG pathway rhu00220
Organism: Rhodococcus sp. PBTS 1 (Prokaryotes > Bacteria > Actinomycetota > Rhodococcus)
The steps and any description are KEGG's general ones. This genome's genes are matched to them by orthology.
Class: Metabolism > Amino acid metabolism

[Ornithine biosynthesis, glutamate => ornithine (module M00028, complete in this genome)]
(1) L-Glutamate => N-Acetyl-L-glutamate. Acetyl-CoA + L-Glutamate <=> CoA + N-Acetyl-L-glutamate (R00259, EC 2.3.1.1). Catalysed by amino-acid N-acetyltransferase: argA (A3Q40_01451); glutamate N-acetyltransferase / amino-acid N-acetyltransferase: argJ (A3Q40_01861); N-acetylglutamate synthase: A3Q40_00113.
(2) N-Acetyl-L-glutamate => N-Acetyl-L-glutamate 5-phosphate. ATP + N-Acetyl-L-glutamate <=> ADP + N-Acetyl-L-glutamate 5-phosphate (R02649, EC 2.7.2.8). Catalysed by acetylglutamate kinase: argB (A3Q40_01860).
(3) N-Acetyl-L-glutamate 5-phosphate => N-Acetyl-L-glutamate 5-semialdehyde. N-Acetyl-L-glutamate 5-semialdehyde + Orthophosphate + NADP+ <=> N-Acetyl-L-glutamate 5-phosphate + NADPH + H+ (R03443, EC 1.2.1.38). Catalysed by N-acetyl-gamma-glutamyl-phosphate reductase: argC (A3Q40_01862).
(4) N-Acetyl-L-glutamate 5-semialdehyde => N-Acetylornithine. N-Acetylornithine + 2-Oxoglutarate <=> N-Acetyl-L-glutamate 5-semialdehyde + L-Glutamate (R02283, EC 2.6.1.11). Catalysed by acetylornithine/N-succinyldiaminopimelate aminotransferase: argD (A3Q40_01859).
(5) N-Acetylornithine <=> L-Ornithine. N-Acetylornithine + L-Glutamate <=> L-Ornithine + N-Acetyl-L-glutamate (R02282, EC 2.3.1.35). Catalysed by glutamate N-acetyltransferase / amino-acid N-acetyltransferase: argJ.

[Arginine biosynthesis, ornithine => arginine (module M00844, complete in this genome)]
(1) Carbamoyl phosphate + L-Ornithine => L-Citrulline. Carbamoyl phosphate + L-Ornithine <=> Orthophosphate + L-Citrulline (R01398, EC 2.1.3.3). Catalysed by ornithine carbamoyltransferase: argF (A3Q40_01858).
(2) L-Citrulline + L-Aspartate => N-(L-Arginino)succinate. ATP + L-Citrulline + L-Aspartate <=> AMP + Diphosphate + N-(L-Arginino)succinate (R01954, EC 6.3.4.5). Catalysed by argininosuccinate synthase: argG (A3Q40_01856).
(3) N-(L-Arginino)succinate => L-Arginine + Fumarate. N-(L-Arginino)succinate <=> Fumarate + L-Arginine (R01086, EC 4.3.2.1). Catalysed by argininosuccinate lyase: argH (A3Q40_01855).

[Ornithine-ammonia cycle (module M00978, partly present)]
(1) Ammonia => L-Glutamine. ATP + L-Glutamate + Ammonia <=> ADP + Orthophosphate + L-Glutamine (R00253, EC 6.3.1.2). Catalysed by glutamine synthetase: glnA_1 (A3Q40_01140), glnA_2 (A3Q40_01150).
(2) L-Glutamine => Carbamoyl phosphate. 2 ATP + L-Glutamine + HCO3- + H2O <=> 2 ADP + Orthophosphate + L-Glutamate + Carbamoyl phosphate (R00575, EC 6.3.5.5). Catalysed by carbamoyl-phosphate synthase large subunit: carB_1 (A3Q40_01616); carbamoyl-phosphate synthase small subunit: carA (A3Q40_01615).
(3) Carbamoyl phosphate => L-Citrulline. Reaction R01398 (argF), as in step 1 of module M00844.
(4) L-Citrulline => N-(L-Arginino)succinate. Reaction R01954 (argG), as in step 2 of module M00844.
(5) N-(L-Arginino)succinate => L-Arginine. Reaction R01086 (argH), as in step 3 of module M00844.
(6) L-Arginine => CO2 + Ammonia. Reaction R13308. No gene is listed for this step.

[Further reactions]
* L-Glutamate <=> Ammonia. L-Glutamate + NAD+ + H2O <=> 2-Oxoglutarate + Ammonia + NADH + H+ (R00243, EC 1.4.1.2). Catalysed by glutamate dehydrogenase: gdh (A3Q40_00962).
* L-Arginine <=> L-Citrulline. L-Arginine + H2O <=> L-Citrulline + Ammonia (R00552, EC 3.5.3.6). Catalysed by arginine deiminase: arcA (A3Q40_02564).
* L-Glutamine => Ammonia. L-Glutamine + H2O <=> L-Glutamate + Ammonia (R00256, EC 3.5.1.2, 6.3.5.5). Catalysed by glutaminase: glsA1 (A3Q40_00532), glsA (A3Q40_01531); carbamoyl-phosphate synthase large subunit: carB_1; carbamoyl-phosphate synthase small subunit: carA; phosphoribosylformylglycinamidine synthase subunit PurQ / glutaminase: purQ (A3Q40_02826).
* Urea <=> Urea-1-carboxylate. ATP + Urea + HCO3- <=> ADP + Orthophosphate + Urea-1-carboxylate (R00774, EC 6.3.4.6). Catalysed by urea/guanidine carboxylase: accA1_3 (A3Q40_01989), kipA_1 (A3Q40_02481).
* Urea-1-carboxylate => CO2. Urea-1-carboxylate + H2O <=> 2 CO2 + 2 Ammonia (R00005, EC 3.5.1.54). Catalysed by allophanate hydrolase: atzF (A3Q40_01990).
* 2-Oxoglutarate => L-Glutamate. L-Alanine + 2-Oxoglutarate <=> Pyruvate + L-Glutamate (R00258, EC 2.6.1.2). Catalysed by alanine-synthesizing transaminase: aspC_2 (A3Q40_03061).

[Modules complete in this genome]
* Ornithine biosynthesis, glutamate => ornithine (M00028)
* Arginine biosynthesis, ornithine => arginine (M00844)
